One subsystem of PS_utrecht_gapfilled_RCH2-xylose (NJPBioInfoProjects/bf768_final_project_psimiae_database), a genome-scale metabolic model of an organism or community that the file does not name: 3 reactions and 3 genes.
The model file names no subsystems; reactions are grouped by the subsystem or pathway that their identifiers have in BiGG, VMH, KEGG or MetaCyc, so a group may be only a fragment of its pathway.

reaction | equation | compartment | EC | gene rule | PMID
adenosine 3',5'-bisphosphate,sulfite:oxidized-thioredoxin oxidoreductase (3'-phosphoadenosine-5'-phosphosulfate -forming) | 3-phosphoadenylylsulfate + trdrd -> Adenosine 3-5-bisphosphate + H+ + Sulfite + trdox | cytosol | 1.8.4.8 | PS417_12085 and PS417_25285 and PS417_27375 | -
L-homocysteine hydrogen-sulfide-lyase (deaminating; 2-oxobutanoate-forming) | NH3 + H2S + H+ + 2-Oxobutyrate -> Homocysteine + H2O | cytosol | 4.4.1.2 | - | -
Adenylylsulfate sulfohydrolase | Sulfate + AMP + 2 H+ -> H2O + APS | cytosol | 3.6.2.1 | - | -

Subsystem: Sulfur metabolism